One subsystem of reduced_model_S40 (LewisLabUCSD/iCHO3K), a genome-scale metabolic model of an organism or community that the file does not name: 323 reactions and 80 genes (part 1 of 2).

reaction | equation | compartment | EC | gene rule | PMID
11-deoxycorticosterone intracellular transport | 11-deoxycorticosterone [cytosol] ⇌ 11-deoxycorticosterone [mitochondrion] | several | - | - | -
transport of 3aib D into mitochondria | d-3-amino-isobutanoate [cytosol] ⇌ d-3-amino-isobutanoate [mitochondrion] | several | - | - | -
3-methyl-2-oxobutanoate mitochondrial transport via proton symport | H+ [cytosol] + 3-methyl-2-oxobutanoate [cytosol] ⇌ H+ [mitochondrion] + 3-methyl-2-oxobutanoate [mitochondrion] | several | - | - | -
3-Methyl-2-oxopentanoate mitochondrial transport via proton symport | H+ [cytosol] + (s)-3-methyl-2-oxopentanoate [cytosol] ⇌ H+ [mitochondrion] + (s)-3-methyl-2-oxopentanoate [mitochondrion] | several | - | - | -
4-methyl-2-oxopentanoate mitochondrial transport via proton symport | H+ [cytosol] + 4-methyl-2-oxopentanoate [cytosol] ⇌ H+ [mitochondrion] + 4-methyl-2-oxopentanoate [mitochondrion] | several | - | - | -
4-methylpentanal transport (mitochondria) | 4-methylpentanal [cytosol] ⇌ 4-methylpentanal [mitochondrion] | several | - | - | -
Transport of 5, 8, 11, 14, 17-Eicosapentenoic Acid, Mitochondrial | H+ [cytosol] + 5,8,11,14,17-eicosapentenoic acid [mitochondrion] → H+ [mitochondrion] + 5,8,11,14,17-eicosapentenoic acid [cytosol] | several | - | Ucp1 | -
Acetoacetate mitochondrial transport via H+ symport | H+ [cytosol] + acetoacetate [cytosol] ⇌ H+ [mitochondrion] + acetoacetate [mitochondrion] | several | - | Slc16a1 | -
acetaldehyde mitochondrial diffusion | acetaldehyde [mitochondrion] ⇌ acetaldehyde [cytosol] | several | - | - | -
acetone mitochondrial transport via proton symport | H+ [cytosol] + Acetone [cytosol] ⇌ H+ [mitochondrion] + Acetone [mitochondrion] | several | - | Slc16a1 | -
O-acetylcarnintine transport into mitochondria via diffusion | o acetylcarnitine c9h17no4 [cytosol] → o acetylcarnitine c9h17no4 [mitochondrion] | several | - | Slc25a20 | -
Mitochondrial Carrier (Mc) Tcdb:2.A.29.8.3 | o acetylcarnitine c9h17no4 [cytosol] + l-carnitine [mitochondrion] ⇌ o acetylcarnitine c9h17no4 [mitochondrion] + l-carnitine [cytosol] | several | - | Slc25a20 | -
HMR 2603 | l-carnitine [cytosol] + Lauroylcarnitine [mitochondrion] ⇌ l-carnitine [mitochondrion] + Lauroylcarnitine [cytosol] | several | - | Slc25a20 | -
L-carnitine transport out of mitochondria via diffusion | l-carnitine [mitochondrion] → l-carnitine [cytosol] | several | - | Slc25a20 | -
HMR_2606 | l-carnitine [cytosol] + tridecanoylcarnitine [mitochondrion] ⇌ l-carnitine [mitochondrion] + tridecanoylcarnitine [cytosol] | several | - | Slc25a20 | -
Carnitine O-Acetyltransferase | CoA + Lauroylcarnitine ⇌ l-carnitine + dodecanoyl-coa (n-c12:0coa) | mitochondrion | - | Crat or Cpt2 | -
Carnitine O-Acetyltransferase | CoA + tridecanoylcarnitine ⇌ l-carnitine + tridecanoyl coenzyme a | mitochondrion | - | Crat or Cpt2 | -
HMR 2609 | l-carnitine [cytosol] + tetradecanoylcarnitine [mitochondrion] ⇌ l-carnitine [mitochondrion] + tetradecanoylcarnitine [cytosol] | several | - | Slc25a20 | -
Carnitine O-Acetyltransferase | 2 H+ + l-carnitine + 9e-tetradecenoyl coenzyme a ⇌ CoA + tetradecanoylcarnitine | mitochondrion | - | Crat or Cpt2 | -
HMR_2616 | l-carnitine [cytosol] + tetradecenoylcarnitine(7) [mitochondrion] ⇌ l-carnitine [mitochondrion] + tetradecenoylcarnitine(7) [cytosol] | several | - | Slc25a20 | -
Carnitine O-Acetyltransferase | l-carnitine + cis-7-tetradecenoyl-CoA ⇌ CoA + tetradecenoylcarnitine(7) | mitochondrion | - | Crat or Cpt2 | -
HMR 2621 | l-carnitine [cytosol] + tetradecenoylcarnitine(9) [mitochondrion] ⇌ l-carnitine [mitochondrion] + tetradecenoylcarnitine(9) [cytosol] | several | - | Slc25a20 | -
Carnitine O-Acetyltransferase | l-carnitine + (5Z)-tetradecenoyl-CoA(4-) ⇌ CoA + tetradecenoylcarnitine(9) | mitochondrion | - | Crat or Cpt2 | -
HMR 2624 | l-carnitine [cytosol] + pendtadenoyl carnitine [mitochondrion] ⇌ l-carnitine [mitochondrion] + pendtadenoyl carnitine [cytosol] | several | - | Slc25a20 | -
HMR 2634 | l-carnitine [cytosol] + trans-hexadec-2-enoyl carnitine [mitochondrion] ⇌ l-carnitine [mitochondrion] + trans-hexadec-2-enoyl carnitine [cytosol] | several | - | Slc25a20 | -
Carnitine O-Acetyltransferase | l-carnitine + 7z-hexadecenoyl coenzyme a ⇌ CoA + trans-hexadec-2-enoyl carnitine | mitochondrion | - | Crat or Cpt2 | -
HMR 2644 | l-carnitine [cytosol] + heptadecanoyl carnitine [mitochondrion] ⇌ l-carnitine [mitochondrion] + heptadecanoyl carnitine [cytosol] | several | - | Slc25a20 | -
HMR_2655 | l-carnitine [cytosol] + stearoylcarnitine [mitochondrion] ⇌ l-carnitine [mitochondrion] + stearoylcarnitine [cytosol] | several | - | Slc25a20 | -
Carnitine O-Acetyltransferase | l-carnitine + 13z-octadecenoyl coenzyme a ⇌ CoA + octadecenoyl carnitine | mitochondrion | - | Crat or Cpt2 | -
Mitochondrial Carrier (Mc) Tcdb:2.A.29.8.3 | l-carnitine [mitochondrion] + octadecenoyl carnitine [cytosol] ⇌ l-carnitine [cytosol] + octadecenoyl carnitine [mitochondrion] | several | - | Slc25a20 | -
HMR 2661 | l-carnitine [cytosol] + Vaccenyl carnitine [mitochondrion] ⇌ l-carnitine [mitochondrion] + Vaccenyl carnitine [cytosol] | several | - | Slc25a20 | -
Carnitine O-Acetyltransferase | CoA + Vaccenyl carnitine ⇌ l-carnitine + cis-vaccenoyl CoA | mitochondrion | - | Crat or Cpt2 | -
HMR 2667 | l-carnitine [mitochondrion] + elaidic carnitine [cytosol] ⇌ l-carnitine [cytosol] + elaidic carnitine [mitochondrion] | several | - | Slc25a20 | -
HMR 2670 | l-carnitine [cytosol] + octadecenoylcarnitine(11) [mitochondrion] ⇌ l-carnitine [mitochondrion] + octadecenoylcarnitine(11) [cytosol] | several | - | Slc25a20 | -
Carnitine O-Acetyltransferase | l-carnitine + 9e-octadecenoic acid ⇌ CoA + elaidic carnitine | mitochondrion | - | Crat or Cpt2 | -
Carnitine O-Acetyltransferase | l-carnitine + (7Z)-octadecenoyl-CoA ⇌ CoA + octadecenoylcarnitine(11) | mitochondrion | - | Crat or Cpt2 | -
HMR 2673 | l-carnitine [mitochondrion] + linoelaidyl carnitine [cytosol] ⇌ l-carnitine [cytosol] + linoelaidyl carnitine [mitochondrion] | several | - | Slc25a20 | -
HMR 2676 | l-carnitine [cytosol] + nonadecanoylcarnitine [mitochondrion] ⇌ l-carnitine [mitochondrion] + nonadecanoylcarnitine [cytosol] | several | - | Slc25a20 | -
Carnitine O-Acetyltransferase | CoA + nonadecanoylcarnitine ⇌ l-carnitine + nonadecanoyl coenzyme a | mitochondrion | - | Crat or Cpt2 | -
HMR 2679 | l-carnitine [cytosol] + arachidyl carnitine [mitochondrion] ⇌ l-carnitine [mitochondrion] + arachidyl carnitine [cytosol] | several | - | Slc25a20 | -
HMR 2682 | l-carnitine [cytosol] + eicosenoylcarnitine(7) [mitochondrion] ⇌ l-carnitine [mitochondrion] + eicosenoylcarnitine(7) [cytosol] | several | - | Slc25a20 | -
Carnitine O-Acetyltransferase | l-carnitine + 13z-eicosenoyl coenzyme a ⇌ CoA + eicosenoylcarnitine(7) | mitochondrion | - | Crat or Cpt2 | -
HMR 2685 | l-carnitine [cytosol] + eicosenoylcarnitine(9) [mitochondrion] ⇌ l-carnitine [mitochondrion] + eicosenoylcarnitine(9) [cytosol] | several | - | Slc25a20 | -
Carnitine O-Acetyltransferase | l-carnitine + 11z-eicosenoyl coenzyme a ⇌ CoA + eicosenoylcarnitine(9) | mitochondrion | - | Crat or Cpt2 | -
HMR 2688 | l-carnitine [cytosol] + eicosenoylcarnitine(11) [mitochondrion] ⇌ l-carnitine [mitochondrion] + eicosenoylcarnitine(11) [cytosol] | several | - | Slc25a20 | -
Carnitine O-Acetyltransferase | l-carnitine + 9z-eicosenoyl coenzyme a ⇌ CoA + eicosenoylcarnitine(11) | mitochondrion | - | Crat or Cpt2 | -
HMR 2691 | l-carnitine [mitochondrion] + 8z,11z-eicosadienoylcarnitine [cytosol] ⇌ l-carnitine [cytosol] + 8z,11z-eicosadienoylcarnitine [mitochondrion] | several | - | Slc25a20 | -
Carnitine O-Acetyltransferase | l-carnitine + 8z,11z-eicosadienoyl coenzyme a ⇌ CoA + 8z,11z-eicosadienoylcarnitine | mitochondrion | - | Crat or Cpt2 | -
HMR 2695 | l-carnitine [mitochondrion] + 5z,8z,11z-eicosatrienoylcarnitine [cytosol] ⇌ l-carnitine [cytosol] + 5z,8z,11z-eicosatrienoylcarnitine [mitochondrion] | several | - | Slc25a20 | -
Carnitine O-Acetyltransferase | l-carnitine + 5z,8z,11z-eicosatrienoyl coenzyme a ⇌ CoA + 5z,8z,11z-eicosatrienoylcarnitine | mitochondrion | - | Crat or Cpt2 | -
HMR 2700 | l-carnitine [cytosol] + heneicosanoylcarnitine [mitochondrion] ⇌ l-carnitine [mitochondrion] + heneicosanoylcarnitine [cytosol] | several | - | Slc25a20 | -
Carnitine O-Acetyltransferase | CoA + heneicosanoylcarnitine ⇌ l-carnitine + heneicosanoyl coenzyme a | mitochondrion | - | Crat or Cpt2 | -
HMR 2703 | l-carnitine [cytosol] + docosanoylcarnitine [mitochondrion] ⇌ l-carnitine [mitochondrion] + docosanoylcarnitine [cytosol] | several | - | Slc25a20 | -
Carnitine O-Acetyltransferase | CoA + docosanoylcarnitine ⇌ l-carnitine + docosanoyl coenzyme a | mitochondrion | - | Crat or Cpt2 | -
HMR 2706 | l-carnitine [cytosol] + docosenoylcarnitine [mitochondrion] ⇌ l-carnitine [mitochondrion] + docosenoylcarnitine [cytosol] | several | - | Slc25a20 | -
Carnitine O-Acetyltransferase | l-carnitine + Docosenoyl-CoA ⇌ CoA + docosenoylcarnitine | mitochondrion | - | Crat or Cpt2 | -
HMR 2709 | l-carnitine [cytosol] + docosenoylcarnitine(11) [mitochondrion] ⇌ l-carnitine [mitochondrion] + docosenoylcarnitine(11) [cytosol] | several | - | Slc25a20 | -
Carnitine O-Acetyltransferase | l-carnitine + 11z-docosenoyl coenzyme a ⇌ CoA + docosenoylcarnitine(11) | mitochondrion | - | Crat or Cpt2 | -
HMR 2712 | l-carnitine [cytosol] + octadecatrienoylcarnitine [mitochondrion] ⇌ l-carnitine [mitochondrion] + octadecatrienoylcarnitine [cytosol] | several | - | Slc25a20 | -
Carnitine O-Acetyltransferase | CoA + octadecatrienoylcarnitine ⇌ l-carnitine + (9Z,12Z,15Z-Octadecatrienoyl) coenzyme A | mitochondrion | - | Crat or Cpt2 | -
HMR 2715 | l-carnitine [mitochondrion] + stearidonyl carnitine [cytosol] ⇌ l-carnitine [cytosol] + stearidonyl carnitine [mitochondrion] | several | - | Slc25a20 | -
HMR 2718 | l-carnitine [mitochondrion] + eicosatetranoyl carnitine [cytosol] ⇌ l-carnitine [cytosol] + eicosatetranoyl carnitine [mitochondrion] | several | - | Slc25a20 | -
HMR 2722 | l-carnitine [mitochondrion] + O-timnodonyl-L-carnitine [cytosol] ⇌ l-carnitine [cytosol] + O-timnodonyl-L-carnitine [mitochondrion] | several | - | Slc25a20 | -
HMR 2727 | l-carnitine [mitochondrion] + clupanodonyl carnitine [cytosol] ⇌ l-carnitine [cytosol] + clupanodonyl carnitine [mitochondrion] | several | - | Slc25a20 | -
HMR 2731 | l-carnitine [cytosol] + cervonyl carnitine [mitochondrion] ⇌ l-carnitine [mitochondrion] + cervonyl carnitine [cytosol] | several | - | Slc25a20 | -
HMR 2734 | l-carnitine [mitochondrion] + 11z,14z,17z-eicosatrienoylcarnitine [cytosol] ⇌ l-carnitine [cytosol] + 11z,14z,17z-eicosatrienoylcarnitine [mitochondrion] | several | - | Slc25a20 | -
Carnitine O-Acetyltransferase | l-carnitine + 11z,14z,17z-eicosatrienoyl coenzyme a ⇌ CoA + 11z,14z,17z-eicosatrienoylcarnitine | mitochondrion | - | Crat or Cpt2 | -
HMR 2737 | l-carnitine [mitochondrion] + 13z,16z,19z-docosatrienoylcarnitine [cytosol] ⇌ l-carnitine [cytosol] + 13z,16z,19z-docosatrienoylcarnitine [mitochondrion] | several | - | Slc25a20 | -
Carnitine O-Acetyltransferase | l-carnitine + 13z,16z,19z-docosatrienoyl coenzyme a ⇌ CoA + 13z,16z,19z-docosatrienoylcarnitine | mitochondrion | - | Crat or Cpt2 | -
HMR 2740 | l-carnitine [mitochondrion] + 10z,13z,16z,19z-docosatetraenoylcarnitine [cytosol] ⇌ l-carnitine [cytosol] + 10z,13z,16z,19z-docosatetraenoylcarnitine [mitochondrion] | several | - | Slc25a20 | -
Carnitine O-Acetyltransferase | l-carnitine + 10z,13z,16z,19z-docosatetraenoyl coenzyme a ⇌ CoA + 10z,13z,16z,19z-docosatetraenoylcarnitine | mitochondrion | - | Crat or Cpt2 | -
HMR_2744 | l-carnitine [cytosol] + linoleyl carnitine [mitochondrion] ⇌ l-carnitine [mitochondrion] + linoleyl carnitine [cytosol] | several | - | Slc25a20 | -
HMR_2748 | l-carnitine [cytosol] + gamma-linolenyl carnitine [mitochondrion] ⇌ l-carnitine [mitochondrion] + gamma-linolenyl carnitine [cytosol] | several | - | Slc25a20 | -
HMR 2753 | l-carnitine [cytosol] + O-dihomo-gamma-linolenyl-L-carnitine [mitochondrion] ⇌ l-carnitine [mitochondrion] + O-dihomo-gamma-linolenyl-L-carnitine [cytosol] | several | - | Slc25a20 | -
HMR 2757 | l-carnitine [cytosol] + c20:4 carnitine [mitochondrion] ⇌ l-carnitine [mitochondrion] + c20:4 carnitine [cytosol] | several | - | Slc25a20 | -
HMR 2760 | l-carnitine [cytosol] + Docosa-4,7,10,13,16-pentaenoyl carnitine [mitochondrion] ⇌ l-carnitine [mitochondrion] + Docosa-4,7,10,13,16-pentaenoyl carnitine [cytosol] | several | - | Slc25a20 | -
HMR 2764 | l-carnitine [mitochondrion] + Docosa-4,7,10,13,16-pentaenoyl carnitine [cytosol] ⇌ l-carnitine [cytosol] + Docosa-4,7,10,13,16-pentaenoyl carnitine [mitochondrion] | several | - | Slc25a20 | -
HMR 2769 | l-carnitine [cytosol] + 11z,14z-eicosadienoylcarnitine [mitochondrion] ⇌ l-carnitine [mitochondrion] + 11z,14z-eicosadienoylcarnitine [cytosol] | several | - | Slc25a20 | -
Carnitine O-Acetyltransferase | l-carnitine + (11z,14z)-icosadienoyl coenzyme a ⇌ CoA + 11z,14z-eicosadienoylcarnitine | mitochondrion | - | Crat or Cpt2 | -
HMR 2772 | l-carnitine [mitochondrion] + 13z,16z-docosadienoylcarnitine [cytosol] ⇌ l-carnitine [cytosol] + 13z,16z-docosadienoylcarnitine [mitochondrion] | several | - | Slc25a20 | -
Carnitine O-Acetyltransferase | l-carnitine + 13z,16z-docosadienoyl coenzyme a ⇌ CoA + H+ + 13z,16z-docosadienoylcarnitine | mitochondrion | - | Crat or Cpt2 | -
HMR 2775 | l-carnitine [mitochondrion] + 10z,13z,16z-docosatrienoylcarnitine [cytosol] ⇌ l-carnitine [cytosol] + 10z,13z,16z-docosatrienoylcarnitine [mitochondrion] | several | - | Slc25a20 | -
Carnitine O-Acetyltransferase | l-carnitine + 10z,13z,16z-docosatrienoyl coenzyme a ⇌ CoA + 10z,13z,16z-docosatrienoylcarnitine | mitochondrion | - | Crat or Cpt2 | -
carnitine/acyl carnitine translocase, peroxisome | l-carnitine [cytosol] + c20:4 carnitine [peroxisome] → l-carnitine [peroxisome] + c20:4 carnitine [cytosol] | several | - | - | -
Mitochondrial Carrier (Mc) Tcdb:2.A.29.8.3 | l-carnitine [mitochondrion] + octanoyl carnitine [cytosol] ⇌ l-carnitine [cytosol] + octanoyl carnitine [mitochondrion] | several | - | Slc25a20 | -
Mitochondrial Carrier (Mc) Tcdb:2.A.29.8.3 | l-carnitine [mitochondrion] + L-Palmitoylcarnitine [cytosol] ⇌ l-carnitine [cytosol] + L-Palmitoylcarnitine [mitochondrion] | several | - | Slc25a20 | -
Mitochondrial Carrier (Mc) Tcdb:2.A.29.8.3 | l-carnitine [mitochondrion] + propionyl-carnitine [cytosol] ⇌ l-carnitine [cytosol] + propionyl-carnitine [mitochondrion] | several | - | Slc25a20 | -
Mitochondrial Carrier (Mc) Tcdb:2.A.29.8.3 | butyryl carnitine [cytosol] + l-carnitine [mitochondrion] ⇌ l-carnitine [cytosol] + butyryl carnitine [mitochondrion] | several | - | Slc25a20 | -
acetate mitochondrial transport via proton symport | H+ [cytosol] + acetate [cytosol] ⇌ H+ [mitochondrion] + acetate [mitochondrion] | several | - | Slc16a1 | -
adenosine facilated transport in mitochondria | adenosine [cytosol] ⇌ adenosine [mitochondrion] | several | - | LOC100754792 | -
diffusion of S-Adenosyl-L-homocysteine | s-adenosyl-l-homocysteine [mitochondrion] ⇌ s-adenosyl-l-homocysteine [cytosol] | several | - | - | -
S-Adenosyl-L-methionine reversible transport, mitochondrial | s-adenosyl-l-methionine [cytosol] + s-adenosyl-l-homocysteine [mitochondrion] ⇌ s-adenosyl-l-homocysteine [cytosol] + s-adenosyl-l-methionine [mitochondrion] | several | - | Slc25a26 | -
diffusion of S-Adenosyl-L-methionine | s-adenosyl-l-methionine [cytosol] ⇌ s-adenosyl-l-methionine [mitochondrion] | several | - | Slc25a26 | -
aldosterone intracellular transport | aldstrn c [cytosol] ⇌ aldstrn c [mitochondrion] | several | - | - | -
L-asparagine transport, mitochondrial | l-asparagine [cytosol] → l-asparagine [mitochondrion] | several | - | - | -
ADP/ATP transporter, mitochondrial | adp c10h12n5o10p2 [cytosol] + atp c10h12n5o13p3 [mitochondrion] → atp c10h12n5o13p3 [cytosol] + adp c10h12n5o10p2 [mitochondrion] | several | 2.7.4.6 | Slc25a31 or Slc25a5 or Slc25a4 or Slc25a42 or LOC100761654 | -
Beta-alanine reversible mitochondrial transport (diffusion) | beta-alanine [cytosol] ⇌ beta-alanine [mitochondrion] | several | - | - | -
(R)-3-Hydroxybutanoate mitochondrial transport via H+ symport | H+ [cytosol] + (r)-3-hydroxybutanoate [cytosol] ⇌ H+ [mitochondrion] + (r)-3-hydroxybutanoate [mitochondrion] | several | - | - | -
BiGGEx08 | nicotinamide [mitochondrion] ⇌ nicotinamide [extracellular space] | several | - | Abcc4 or Abcc5 | -
Butyrate mitochondrial transport via proton symport, reversible | H+ [cytosol] + butyrate (n-c4:0) [cytosol] ⇌ H+ [mitochondrion] + butyrate (n-c4:0) [mitochondrion] | several | - | Slc16a1 | -
Cob(II)alamine transport, mitochondrial | cob ii alamin c62h88con13o14p [cytosol] → cob ii alamin c62h88con13o14p [mitochondrion] | several | - | Mmaa | -
choline transport via diffusion (cytosol to mitochondria) | H+ [mitochondrion] + choline c5h14no [cytosol] ⇌ H+ [cytosol] + choline c5h14no [mitochondrion] | several | - | Slc44a1 | -
cholesterol intracellular transport | chsterol c [lysosome] ⇌ chsterol c [mitochondrion] | several | - | Stard3 | -
cholesterol intracellular transport | chsterol c [endoplasmic reticulum] ⇌ chsterol c [mitochondrion] | several | - | Stard3 | -
cholesterol intracellular transport | chsterol c [cytosol] ⇌ chsterol c [mitochondrion] | several | - | Stard3 | -
CTP diffusion in mitochondrion | ctp c9h12n3o14p3 [cytosol] ⇌ ctp c9h12n3o14p3 [mitochondrion] | several | - | Slc25a36 | -
Cyanide transport via diffusion (mitochondrial) | hydrogen cyanide [cytosol] ⇌ hydrogen cyanide [mitochondrion] | several | - | - | -
cytidine facilated transport in mitochondria | cytidine [cytosol] ⇌ cytidine [mitochondrion] | several | - | LOC100754792 | -
diacylglycerol mitochondrion transport | Diacylglycerol [cytosol] → Diacylglycerol [mitochondrion] | several | - | LOC100765800 or LOC100766093 | -
deoxycytidine facilated transport in mitochondria | deoxycytidine [cytosol] ⇌ deoxycytidine [mitochondrion] | several | - | LOC100754792 | -
lipid, flip-flop intracellular transport | all trans decaprenyl diphosphate [cytosol] ⇌ all trans decaprenyl diphosphate [mitochondrion] | several | - | - | -
deoyguanosine transport in mitochondria | deoxyguanosine [cytosol] ⇌ deoxyguanosine [mitochondrion] | several | - | - | -
D-lactate transport, mitochondrial | H+ [cytosol] + (r)-lactate [cytosol] ⇌ H+ [mitochondrion] + (r)-lactate [mitochondrion] | several | - | Slc16a1 | -
dATP transport via ADP antiport | adp c10h12n5o10p2 [mitochondrion] + datp c10h12n5o12p3 [cytosol] → adp c10h12n5o10p2 [cytosol] + datp c10h12n5o12p3 [mitochondrion] | several | - | Slc25a19 | -
dATP transport via ATP antiport | atp c10h12n5o13p3 [mitochondrion] + datp c10h12n5o12p3 [cytosol] → atp c10h12n5o13p3 [cytosol] + datp c10h12n5o12p3 [mitochondrion] | several | - | Slc25a19 | -
dUTP transport via ADP antiport | adp c10h12n5o10p2 [mitochondrion] + dutp c9h11n2o14p3 [cytosol] → adp c10h12n5o10p2 [cytosol] + dutp c9h11n2o14p3 [mitochondrion] | several | - | Slc25a19 | -
dUTP transport via ATP antiport | atp c10h12n5o13p3 [mitochondrion] + dutp c9h11n2o14p3 [cytosol] → atp c10h12n5o13p3 [cytosol] + dutp c9h11n2o14p3 [mitochondrion] | several | - | Slc25a19 | -
dTTP transport via ATP antiport | atp c10h12n5o13p3 [mitochondrion] + dttp c10h13n2o14p3 [cytosol] → atp c10h12n5o13p3 [cytosol] + dttp c10h13n2o14p3 [mitochondrion] | several | - | Slc25a19 | -
dTTP transport via ADP antiport | adp c10h12n5o10p2 [mitochondrion] + dttp c10h13n2o14p3 [cytosol] → adp c10h12n5o10p2 [cytosol] + dttp c10h13n2o14p3 [mitochondrion] | several | - | Slc25a19 | -
dCTP transport via ADP antiport | adp c10h12n5o10p2 [mitochondrion] + dctp c9h12n3o13p3 [cytosol] → adp c10h12n5o10p2 [cytosol] + dctp c9h12n3o13p3 [mitochondrion] | several | - | Slc25a19 | -
dCTP transport via ATP antiport | atp c10h12n5o13p3 [mitochondrion] + dctp c9h12n3o13p3 [cytosol] → atp c10h12n5o13p3 [cytosol] + dctp c9h12n3o13p3 [mitochondrion] | several | - | Slc25a19 | -
dGTP transport via ATP antiport | atp c10h12n5o13p3 [mitochondrion] + dgtp c10h12n5o13p3 [cytosol] → atp c10h12n5o13p3 [cytosol] + dgtp c10h12n5o13p3 [mitochondrion] | several | - | Slc25a19 | -
dGTP transport via ADP antiport | adp c10h12n5o10p2 [mitochondrion] + dgtp c10h12n5o13p3 [cytosol] → adp c10h12n5o10p2 [cytosol] + dgtp c10h12n5o13p3 [mitochondrion] | several | - | Slc25a19 | -
iron (II) transport | H+ [cytosol] + iron (fe2+) [cytosol] → H+ [mitochondrion] + iron (fe2+) [mitochondrion] | several | - | Slc25a37 or Slc25a28 | -
formate mitochondrial transport | formate [mitochondrion] ⇌ formate [cytosol] | several | - | - | -
Fumarate:sulfite antiport, mitochondrial | fumarate [cytosol] + sulfite [mitochondrion] ⇌ sulfite [cytosol] + fumarate [mitochondrion] | several | - | Slc25a10 | -
Fumarate:sulfate antiport, mitochondrial | fumarate [cytosol] + sulfate [mitochondrion] ⇌ sulfate [cytosol] + fumarate [mitochondrion] | several | - | Slc25a10 | -
fumarate transport, mitochondrial | fumarate [cytosol] + phosphate [mitochondrion] ⇌ phosphate [cytosol] + fumarate [mitochondrion] | several | - | Slc25a10 | -
Fumarate:thiosulfate antiport, mitochondrial | fumarate [cytosol] + thiosulfate [mitochondrion] ⇌ fumarate [mitochondrion] + thiosulfate [cytosol] | several | - | Slc25a10 | -
Dicarboxylate/tricarboxylate carrier (fum:succ), mitochondrial | fumarate [cytosol] + succinate [mitochondrion] ⇌ succinate [cytosol] + fumarate [mitochondrion] | several | - | Slc25a10 | -
Dicarboxylate/tricarboxylate carrier (fum:mal-L), mitochondrial | fumarate [cytosol] + (s)-malate(2-) [mitochondrion] ⇌ (s)-malate(2-) [cytosol] + fumarate [mitochondrion] | several | - | Slc25a10 | -
alpha-ketoglutarate/malate transporter | 2-oxoglutarate [mitochondrion] + (s)-malate(2-) [cytosol] ⇌ 2-oxoglutarate [cytosol] + (s)-malate(2-) [mitochondrion] | several | - | Slc25a11 or Slc25a10 | -
Mitochondrial Carrier (MC) TCDB:2.A.29.7.2 | 2-oxoglutarate [cytosol] + cis-aconitate [mitochondrion] ⇌ 2-oxoglutarate [mitochondrion] + cis-aconitate [cytosol] | several | - | Slc25a1 | -
Mitochondrial Carrier (MC) TCDB:2.A.29.7.2 | cis-aconitate [cytosol] + citrate [mitochondrion] ⇌ citrate [cytosol] + cis-aconitate [mitochondrion] | several | - | Slc25a1 | -
Mitochondrial Carrier (MC) TCDB:2.A.29.7.2 | cis-aconitate [cytosol] + isocitrate [mitochondrion] ⇌ cis-aconitate [mitochondrion] + isocitrate [cytosol] | several | - | Slc25a1 | -
Mitochondrial Carrier (MC) TCDB:2.A.29.7.2 | cis-aconitate [mitochondrion] + (s)-malate(2-) [cytosol] ⇌ cis-aconitate [cytosol] + (s)-malate(2-) [mitochondrion] | several | - | Slc25a1 | -
Mitochondrial Carrier (MC) TCDB:2.A.29.7.2 | cis-aconitate [mitochondrion] + oxalate [cytosol] ⇌ cis-aconitate [cytosol] + oxalate [mitochondrion] | several | - | Slc25a1 | -
Mitochondrial Carrier (MC) TCDB:2.A.29.7.2 | cis-aconitate [mitochondrion] + phosphoenolpyruvate [cytosol] ⇌ cis-aconitate [cytosol] + phosphoenolpyruvate [mitochondrion] | several | - | Slc25a1 | -
Mitochondrial Carrier (MC) TCDB:2.A.29.7.2 | succinate [cytosol] + cis-aconitate [mitochondrion] ⇌ succinate [mitochondrion] + cis-aconitate [cytosol] | several | - | Slc25a1 | -
succinate transport, mitochondrial | succinate [cytosol] + phosphate [mitochondrion] ⇌ phosphate [cytosol] + succinate [mitochondrion] | several | - | Slc25a10 | -
Dicarboxylate/tricarboxylate carrier (akg:succ), mitochondrial | 2-oxoglutarate [cytosol] + succinate [mitochondrion] ⇌ 2-oxoglutarate [mitochondrion] + succinate [cytosol] | several | - | Slc25a10 | -
Transport of Glutarate, Mitochondrial | 2-oxoglutarate [mitochondrion] + glutarate [cytosol] ⇌ 2-oxoglutarate [cytosol] + glutarate [mitochondrion] | several | - | Slc22a8 | -
Mitochondrial Carrier (MC) TCDB:2.A.29.7.2 | 2-oxoglutarate [cytosol] + citrate [mitochondrion] ⇌ 2-oxoglutarate [mitochondrion] + citrate [cytosol] | several | - | Slc25a1 | -
Mitochondrial Carrier (MC) TCDB:2.A.29.7.2 | 2-oxoglutarate [cytosol] + cis-aconitate(3-); (1z)-prop-1-ene-1,2,3-tricarboxylat [mitochondrion] ⇌ 2-oxoglutarate [mitochondrion] + cis-aconitate(3-); (1z)-prop-1-ene-1,2,3-tricarboxylat [cytosol] | several | - | Slc25a1 | -
Mitochondrial Carrier (MC) TCDB:2.A.29.7.2 | citrate [mitochondrion] + cis-aconitate(3-); (1z)-prop-1-ene-1,2,3-tricarboxylat [cytosol] ⇌ citrate [cytosol] + cis-aconitate(3-); (1z)-prop-1-ene-1,2,3-tricarboxylat [mitochondrion] | several | - | Slc25a1 | -
Mitochondrial Carrier (MC) TCDB:2.A.29.7.2 | succinate [cytosol] + cis-aconitate(3-); (1z)-prop-1-ene-1,2,3-tricarboxylat [mitochondrion] ⇌ succinate [mitochondrion] + cis-aconitate(3-); (1z)-prop-1-ene-1,2,3-tricarboxylat [cytosol] | several | - | Slc25a1 | -
Mitochondrial Carrier (MC) TCDB:2.A.29.7.2 | (s)-malate(2-) [cytosol] + cis-aconitate(3-); (1z)-prop-1-ene-1,2,3-tricarboxylat [mitochondrion] ⇌ (s)-malate(2-) [mitochondrion] + cis-aconitate(3-); (1z)-prop-1-ene-1,2,3-tricarboxylat [cytosol] | several | - | Slc25a1 | -
Mitochondrial Carrier (MC) TCDB:2.A.29.7.2 | oxalate [cytosol] + cis-aconitate(3-); (1z)-prop-1-ene-1,2,3-tricarboxylat [mitochondrion] ⇌ oxalate [mitochondrion] + cis-aconitate(3-); (1z)-prop-1-ene-1,2,3-tricarboxylat [cytosol] | several | - | Slc25a1 | -
Mitochondrial Carrier (MC) TCDB:2.A.29.7.2 | H+ [cytosol] + 2-oxoglutarate [mitochondrion] + cis-aconitate(3-); (1z)-prop-1-ene-1,2,3-tricarboxylat [cytosol] → H+ [mitochondrion] + 2-oxoglutarate [cytosol] + cis-aconitate(3-); (1z)-prop-1-ene-1,2,3-tricarboxylat [mitochondrion] | several | - | Slc25a1 | -
Mitochondrial Carrier (MC) TCDB:2.A.29.7.2 | phosphoenolpyruvate [cytosol] + cis-aconitate(3-); (1z)-prop-1-ene-1,2,3-tricarboxylat [mitochondrion] ⇌ phosphoenolpyruvate [mitochondrion] + cis-aconitate(3-); (1z)-prop-1-ene-1,2,3-tricarboxylat [cytosol] | several | - | Slc25a1 | -
Mitochondrial Carrier (MC) TCDB:2.A.29.7.2 | H+ [cytosol] + succinate [mitochondrion] + cis-aconitate(3-); (1z)-prop-1-ene-1,2,3-tricarboxylat [cytosol] → H+ [mitochondrion] + succinate [cytosol] + cis-aconitate(3-); (1z)-prop-1-ene-1,2,3-tricarboxylat [mitochondrion] | several | - | Slc25a1 | -
Mitochondrial Carrier (MC) TCDB:2.A.29.2.2 | succinate [cytosol] + sulfate [mitochondrion] ⇌ succinate [mitochondrion] + sulfate [cytosol] | several | - | Slc25a10 | -
Malate:sulfate antiport, mitochondrial | sulfate [mitochondrion] + (s)-malate(2-) [cytosol] ⇌ sulfate [cytosol] + (s)-malate(2-) [mitochondrion] | several | - | Slc25a10 | -
citrate transport, mitochondrial | citrate [cytosol] + (s)-malate(2-) [mitochondrion] ⇌ citrate [mitochondrion] + (s)-malate(2-) [cytosol] | several | - | Slc25a1 | -
citrate transport, mitochondrial | citrate [cytosol] + phosphoenolpyruvate [mitochondrion] ⇌ citrate [mitochondrion] + phosphoenolpyruvate [cytosol] | several | - | Slc25a1 | -
Citrate/succinate carrier, mitochondrial | succinate [mitochondrion] + citrate [cytosol] ⇌ succinate [cytosol] + citrate [mitochondrion] | several | - | Slc25a1 | -
Isocitrate/citrate carrier, mitochondrial | citrate [cytosol] + isocitrate [mitochondrion] ⇌ citrate [mitochondrion] + isocitrate [cytosol] | several | - | Slc25a1 | -
Mitochondrial Carrier (MC) TCDB:2.A.29.7.2 | citrate [mitochondrion] + oxalate [cytosol] ⇌ citrate [cytosol] + oxalate [mitochondrion] | several | - | Slc25a1 | -
HMR 4964 | H+ [cytosol] + citrate [cytosol] + (s)-malate(2-) [mitochondrion] → H+ [mitochondrion] + citrate [mitochondrion] + (s)-malate(2-) [cytosol] | several | - | Slc25a1 | -
Malate:sulfite antiport, mitochondrial | sulfite [mitochondrion] + (s)-malate(2-) [cytosol] ⇌ sulfite [cytosol] + (s)-malate(2-) [mitochondrion] | several | - | Slc25a10 | -
malate transport, mitochondrial | phosphate [mitochondrion] + (s)-malate(2-) [cytosol] ⇌ phosphate [cytosol] + (s)-malate(2-) [mitochondrion] | several | - | Slc25a10 | -
Malate:thiosulfate antiport, mitochondrial | thiosulfate [mitochondrion] + (s)-malate(2-) [cytosol] ⇌ (s)-malate(2-) [mitochondrion] + thiosulfate [cytosol] | several | - | Slc25a10 | -
Isocitrate/malate carrier, mitochondrial | isocitrate [mitochondrion] + (s)-malate(2-) [cytosol] ⇌ isocitrate [cytosol] + (s)-malate(2-) [mitochondrion] | several | - | Slc25a1 | -

Subsystem: TRANSPORT, MITOCHONDRIAL